SRR9219923.asm1 (Gibbons-Lab/2021_microbiome_course_data): Transport, Inner Membrane (part 2 of 2)
Organism: an organism or community that the file does not name
175 reactions and 113 genes.
The model file names no subsystems; reactions are grouped by the subsystem or pathway that their identifiers have in BiGG, VMH, KEGG or MetaCyc, so a group may be only a fragment of its pathway.

92. D-methionine transport via ABC system (periplasm) (METDabcpp)
   ATP [cytosol] + H2O [cytosol] + D-Methionine [periplasm] → ADP [cytosol] + H+ [cytosol] + D-Methionine [cytosol] + Phosphate [cytosol]
   Genes: (k141_235_5 and k141_235_6) or (k141_235_4 and k141_235_5 and k141_235_6)
   Rhea 29767, 29768; MetaNetX MNXR101472

93. L-methionine transport via ABC system (periplasm) (METabcpp)
   ATP [cytosol] + H2O [cytosol] + L-Methionine [periplasm] → ADP [cytosol] + H+ [cytosol] + L-Methionine [cytosol] + Phosphate [cytosol]
   Genes: (k141_143_9 and k141_88_7) or (k141_235_5 and k141_235_6) or (k141_235_4 and k141_235_5 and k141_235_6)
   Rhea 29779, 29780; MetaNetX MNXR101489

94. Nitrogen exchange, diffusion (periplasm) (N2trpp)
   Nitrogen [periplasm] ⇌ Nitrogen [cytosol]
   MetaNetX MNXR101799

95. Nickel transport out via antiport (periplasm) (NI2t4pp)
   H+ [periplasm] + Potassium [periplasm] + Nickel [cytosol] → H+ [cytosol] + Potassium [cytosol] + Nickel [periplasm]
   Genes: k141_297_12
   MetaNetX MNXR101957

96. Ornithine transport via ABC system (periplasm) (ORNabcpp), EC 3.6.3.21
   ATP [cytosol] + H2O [cytosol] + Ornithine [periplasm] → ADP [cytosol] + H+ [cytosol] + Ornithine [cytosol] + Phosphate [cytosol]
   Genes: (k141_143_8 and k141_36_17) or (k141_36_18 and k141_88_6) or (k141_12_9 and k141_36_18 and k141_88_6) or (k141_235_6 and k141_36_18 and k141_88_6) or (k141_143_8 and k141_36_16 and k141_88_5 and k141_88_6)
   Rhea 29883, 29884; MetaNetX MNXR102222

97. Phosphatidate transport via ABC system (n-C12:0, periplasm) (PA120abcpp)
   ATP [cytosol] + H2O [cytosol] + 1,2-didodecanoyl-sn-glycerol 3-phosphate [cytosol] → ADP [cytosol] + H+ [cytosol] + 1,2-didodecanoyl-sn-glycerol 3-phosphate [periplasm] + Phosphate [cytosol]
   Genes: k141_262_32
   MetaNetX MNXR102304

98. Phosphatidate transport via ABC system (n-C14:0, periplasm) (PA140abcpp)
   ATP [cytosol] + H2O [cytosol] + 1,2-ditetradecanoyl-sn-glycerol 3-phosphate [cytosol] → ADP [cytosol] + H+ [cytosol] + 1,2-ditetradecanoyl-sn-glycerol 3-phosphate [periplasm] + Phosphate [cytosol]
   Genes: k141_262_32
   MetaNetX MNXR102305

99. Phosphatidate transport via ABC system (n-C14:1, periplasm) (PA141abcpp)
   ATP [cytosol] + H2O [cytosol] + 1,2-ditetradec-7-enoyl-sn-glycerol 3-phosphate [cytosol] → ADP [cytosol] + H+ [cytosol] + 1,2-ditetradec-7-enoyl-sn-glycerol 3-phosphate [periplasm] + Phosphate [cytosol]
   Genes: k141_262_32
   MetaNetX MNXR102306

100. Phosphatidate transport via ABC system (n-C16:0, periplasm) (PA160abcpp)
   ATP [cytosol] + H2O [cytosol] + 1,2-dihexadecanoyl-sn-glycerol 3-phosphate [cytosol] → ADP [cytosol] + H+ [cytosol] + 1,2-dihexadecanoyl-sn-glycerol 3-phosphate [periplasm] + Phosphate [cytosol]
   Genes: k141_262_32
   MetaNetX MNXR102307

101. Phosphatidate transport via ABC system (n-C16:1, periplasm) (PA161abcpp)
   ATP [cytosol] + H2O [cytosol] + 1,2-dihexadec-9-enoyl-sn-glycerol 3-phosphate [cytosol] → ADP [cytosol] + H+ [cytosol] + 1,2-dihexadec-9-enoyl-sn-glycerol 3-phosphate [periplasm] + Phosphate [cytosol]
   Genes: k141_262_32
   MetaNetX MNXR102308

102. Phosphatidate transport via ABC system (n-C18:0, periplasm) (PA180abcpp)
   ATP [cytosol] + H2O [cytosol] + 1,2-dioctadecanoyl-sn-glycerol 3-phosphate [cytosol] → ADP [cytosol] + H+ [cytosol] + 1,2-dioctadecanoyl-sn-glycerol 3-phosphate [periplasm] + Phosphate [cytosol]
   Genes: k141_262_32
   MetaNetX MNXR102309

103. Phosphatidate transport via ABC system (n-C18:1, periplasm) (PA181abcpp)
   ATP [cytosol] + H2O [cytosol] + 1,2-dioctadec-11-enoyl-sn-glycerol 3-phosphate [cytosol] → ADP [cytosol] + H+ [cytosol] + 1,2-dioctadec-11-enoyl-sn-glycerol 3-phosphate [periplasm] + Phosphate [cytosol]
   Genes: k141_262_32
   MetaNetX MNXR102310

104. Phosphatidylethanolamine transport via ABC system (n-C12:0, periplasm) (PE120abcpp)
   ATP [cytosol] + H2O [cytosol] + Phosphatidylethanolamine (didodecanoyl, n-C12:0) [cytosol] → ADP [cytosol] + H+ [cytosol] + Phosphatidylethanolamine (didodecanoyl, n-C12:0) [periplasm] + Phosphate [cytosol]
   Genes: k141_262_32
   MetaNetX MNXR102441

105. Phosphatidylethanolamine transport via ABC system (n-C14:0, periplasm) (PE140abcpp)
   ATP [cytosol] + H2O [cytosol] + Phosphatidylethanolamine (ditetradecanoyl, n-C14:0) [cytosol] → ADP [cytosol] + H+ [cytosol] + Phosphatidylethanolamine (ditetradecanoyl, n-C14:0) [periplasm] + Phosphate [cytosol]
   Genes: k141_262_32
   MetaNetX MNXR102442

106. Phosphatidylethanolamine transport via ABC system (n-C14:1, periplasm) (PE141abcpp)
   ATP [cytosol] + H2O [cytosol] + Phosphatidylethanolamine (ditetradec-7-enoyl, n-C14:1) [cytosol] → ADP [cytosol] + H+ [cytosol] + Phosphatidylethanolamine (ditetradec-7-enoyl, n-C14:1) [periplasm] + Phosphate [cytosol]
   Genes: k141_262_32
   MetaNetX MNXR102443

107. Phosphatidylethanolamine transport via ABC system (n-C16:0, periplasm) (PE160abcpp)
   ATP [cytosol] + H2O [cytosol] + Phosphatidylethanolamine (dihexadecanoyl, n-C16:0) [cytosol] → ADP [cytosol] + H+ [cytosol] + Phosphatidylethanolamine (dihexadecanoyl, n-C16:0) [periplasm] + Phosphate [cytosol]
   Genes: k141_262_32
   MetaNetX MNXR102444

108. Phosphatidylethanolamine transport via ABC system (n-C16:1, periplasm) (PE161abcpp)
   ATP [cytosol] + H2O [cytosol] + Phosphatidylethanolamine (dihexadec-9enoyl, n-C16:1) [cytosol] → ADP [cytosol] + H+ [cytosol] + Phosphatidylethanolamine (dihexadec-9enoyl, n-C16:1) [periplasm] + Phosphate [cytosol]
   Genes: k141_262_32
   MetaNetX MNXR102445

109. Phosphatidylethanolamine transport via ABC system (n-C18:0, periplasm) (PE180abcpp)
   ATP [cytosol] + H2O [cytosol] + Phosphatidylethanolamine (dioctadecanoyl, n-C18:0) [cytosol] → ADP [cytosol] + H+ [cytosol] + Phosphatidylethanolamine (dioctadecanoyl, n-C18:0) [periplasm] + Phosphate [cytosol]
   Genes: k141_262_32
   MetaNetX MNXR102450

110. Phosphatidylethanolamine transport via ABC system (n-C18:1, periplasm) (PE181abcpp)
   ATP [cytosol] + H2O [cytosol] + Phosphatidylethanolamine (dioctadec-11-enoyl, n-C18:1) [cytosol] → ADP [cytosol] + H+ [cytosol] + Phosphatidylethanolamine (dioctadec-11-enoyl, n-C18:1) [periplasm] + Phosphate [cytosol]
   Genes: k141_262_32
   MetaNetX MNXR102459

111. Phosphatidylglycerol transport via ABC system (n-C12:0, periplasm) (PG120abcpp)
   ATP [cytosol] + H2O [cytosol] + Phosphatidylglycerol (didodecanoyl, n-C12:0) [cytosol] → ADP [cytosol] + H+ [cytosol] + Phosphatidylglycerol (didodecanoyl, n-C12:0) [periplasm] + Phosphate [cytosol]
   Genes: k141_262_32
   MetaNetX MNXR102516

112. Phosphatidylglycerol transport via ABC system (n-C14:0, periplasm) (PG140abcpp)
   ATP [cytosol] + H2O [cytosol] + Phosphatidylglycerol (ditetradecanoyl, n-C14:0) [cytosol] → ADP [cytosol] + H+ [cytosol] + Phosphatidylglycerol (ditetradecanoyl, n-C14:0) [periplasm] + Phosphate [cytosol]
   Genes: k141_262_32
   MetaNetX MNXR102517

113. Phosphatidylglycerol transport via ABC system (n-C14:1, periplasm) (PG141abcpp)
   ATP [cytosol] + H2O [cytosol] + Phosphatidylglycerol (ditetradec-7-enoyl, n-C14:1) [cytosol] → ADP [cytosol] + H+ [cytosol] + Phosphatidylglycerol (ditetradec-7-enoyl, n-C14:1) [periplasm] + Phosphate [cytosol]
   Genes: k141_262_32
   MetaNetX MNXR102518

114. Phosphatidylglycerol transport via ABC system (n-C16:0, periplasm) (PG160abcpp)
   ATP [cytosol] + H2O [cytosol] + Phosphatidylglycerol (dihexadecanoyl, n-C16:0) [cytosol] → ADP [cytosol] + H+ [cytosol] + Phosphatidylglycerol (dihexadecanoyl, n-C16:0) [periplasm] + Phosphate [cytosol]
   Genes: k141_262_32
   MetaNetX MNXR102519

115. Phosphatidylglycerol transport via ABC system (n-C16:1, periplasm) (PG161abcpp)
   ATP [cytosol] + H2O [cytosol] + Phosphatidylglycerol (dihexadec-9-enoyl, n-C16:1) [cytosol] → ADP [cytosol] + H+ [cytosol] + Phosphatidylglycerol (dihexadec-9-enoyl, n-C16:1) [periplasm] + Phosphate [cytosol]
   Genes: k141_262_32
   MetaNetX MNXR102520

116. Phosphatidylglycerol transport via ABC system (n-C18:0, periplasm) (PG180abcpp)
   ATP [cytosol] + H2O [cytosol] + Phosphatidylglycerol (dioctadecanoyl, n-C18:0) [cytosol] → ADP [cytosol] + H+ [cytosol] + Phosphatidylglycerol (dioctadecanoyl, n-C18:0) [periplasm] + Phosphate [cytosol]
   Genes: k141_262_32
   MetaNetX MNXR102521

117. Phosphatidylglycerol transport via ABC system (n-C18:1, periplasm) (PG181abcpp)
   ATP [cytosol] + H2O [cytosol] + Phosphatidylglycerol (dioctadec-11-enoyl, n-C18:1) [cytosol] → ADP [cytosol] + H+ [cytosol] + Phosphatidylglycerol (dioctadec-11-enoyl, n-C18:1) [periplasm] + Phosphate [cytosol]
   Genes: k141_262_32
   MetaNetX MNXR102524

118. Phosphatidylglycerophosphate transport via ABC system (n-C12:0, periplasm) (PGP120abcpp)
   ATP [cytosol] + H2O [cytosol] + Phosphatidylglycerophosphate (didodecanoyl, n-C12:0) [cytosol] → ADP [cytosol] + H+ [cytosol] + Phosphatidylglycerophosphate (didodecanoyl, n-C12:0) [periplasm] + Phosphate [cytosol]
   Genes: k141_262_32
   MetaNetX MNXR102550

119. Phosphatidylglycerophosphate transport via ABC system (n-C14:0, periplasm) (PGP140abcpp)
   ATP [cytosol] + H2O [cytosol] + Phosphatidylglycerophosphate (ditetradecanoyl, n-C14:0) [cytosol] → ADP [cytosol] + H+ [cytosol] + Phosphatidylglycerophosphate (ditetradecanoyl, n-C14:0) [periplasm] + Phosphate [cytosol]
   Genes: k141_262_32
   MetaNetX MNXR102551

120. Phosphatidylglycerophosphate transport via ABC system (n-C14:1, periplasm) (PGP141abcpp)
   ATP [cytosol] + H2O [cytosol] + Phosphatidylglycerophosphate (ditetradec-7-enoyl, n-C14:1) [cytosol] → ADP [cytosol] + H+ [cytosol] + Phosphatidylglycerophosphate (ditetradec-7-enoyl, n-C14:1) [periplasm] + Phosphate [cytosol]
   Genes: k141_262_32
   MetaNetX MNXR102552

121. Phosphatidylglycerophosphate transport via ABC system (n-C16:0, periplasm) (PGP160abcpp)
   ATP [cytosol] + H2O [cytosol] + Phosphatidylglycerophosphate (dihexadecanoyl, n-C16:0) [cytosol] → ADP [cytosol] + H+ [cytosol] + Phosphatidylglycerophosphate (dihexadecanoyl, n-C16:0) [periplasm] + Phosphate [cytosol]
   Genes: k141_262_32
   MetaNetX MNXR102553

122. Phosphatidylglycerophosphate transport via ABC system (n-C16:1, periplasm) (PGP161abcpp)
   ATP [cytosol] + H2O [cytosol] + Phosphatidylglycerophosphate (dihexadec-9-enoyl, n-C16:1) [cytosol] → ADP [cytosol] + H+ [cytosol] + Phosphatidylglycerophosphate (dihexadec-9-enoyl, n-C16:1) [periplasm] + Phosphate [cytosol]
   Genes: k141_262_32
   MetaNetX MNXR102554

123. Phosphatidylglycerophosphate transport via ABC system (n-C18:0, periplasm) (PGP180abcpp)
   ATP [cytosol] + H2O [cytosol] + Phosphatidylglycerophosphate (dioctadecanoyl, n-C18:0) [cytosol] → ADP [cytosol] + H+ [cytosol] + Phosphatidylglycerophosphate (dioctadecanoyl, n-C18:0) [periplasm] + Phosphate [cytosol]
   Genes: k141_262_32
   MetaNetX MNXR102555

124. Phosphatidylglycerophosphate transport via ABC system (n-C18:1, periplasm) (PGP181abcpp)
   ATP [cytosol] + H2O [cytosol] + Phosphatidylglycerophosphate (dioctadec-11-enoyl, n-C18:1) [cytosol] → ADP [cytosol] + H+ [cytosol] + Phosphatidylglycerophosphate (dioctadec-11-enoyl, n-C18:1) [periplasm] + Phosphate [cytosol]
   Genes: k141_262_32
   MetaNetX MNXR102558

125. Phosphate transport in via three Na+ symporter (periplasm) (PIt7ipp)
   3 Sodium [periplasm] + Phosphate [periplasm] → 3 Sodium [cytosol] + Phosphate [cytosol]
   Genes: k141_42_8
   MetaNetX MNXR102874

126. H+/Propionate symporter (periplasm) (PPAt2pp)
   H+ [periplasm] + Propionate (n-C3:0) [periplasm] → H+ [cytosol] + Propionate (n-C3:0) [cytosol]
   Genes: k141_389_13
   MetaNetX MNXR103092

127. Na+/Propionate symporter (periplasm) (PPAt4pp)
   Sodium [periplasm] + Propionate (n-C3:0) [periplasm] → Sodium [cytosol] + Propionate (n-C3:0) [cytosol]
   Genes: k141_389_13 or k141_49_32
   MetaNetX MNXR103093

128. Propanol transport in via proton symport (periplasm) (PPOHt2pp)
   H+ [periplasm] + 1-Propanol [periplasm] → H+ [cytosol] + 1-Propanol [cytosol]
   MetaNetX MNXR103124

129. L-Prolinylglycine (Pro-Gly) transport via ABC system (periplasm) (PROGLYabcpp)
   ATP [cytosol] + H2O [cytosol] + L-Prolinylglycine [periplasm] → ADP [cytosol] + H+ [cytosol] + Phosphate [cytosol] + L-Prolinylglycine [cytosol]
   Genes: (k141_375_131 and k141_375_132 and k141_375_133 and k141_375_134) or (k141_375_130 and k141_375_131 and k141_375_132 and k141_375_133 and k141_375_134)
   MetaNetX MNXR103190

130. L-proline transport via ABC system (periplasm) (PROabcpp)
   ATP [cytosol] + H2O [cytosol] + L-Proline [periplasm] → ADP [cytosol] + H+ [cytosol] + Phosphate [cytosol] + L-Proline [cytosol]
   Genes: k141_192_87 or k141_192_9 or k141_266_12 or k141_375_141 or (k141_143_9 and k141_88_7) or (k141_143_49 and k141_143_50 and k141_143_51)
   Rhea 29815, 29816; MetaNetX MNXR103210

131. Na+/Proline-L symporter (periplasm) (PROt4pp)
   Sodium [periplasm] + L-Proline [periplasm] → Sodium [cytosol] + L-Proline [cytosol]
   Genes: k141_49_32
   Rhea 28967, 28968; MetaNetX MNXR103197

132. Putrescine transport via ABC system (periplasm) (PTRCabcpp), EC 3.6.3.31
   ATP [cytosol] + H2O [cytosol] + Putrescine [periplasm] → ADP [cytosol] + H+ [cytosol] + Phosphate [cytosol] + Putrescine [cytosol]
   Genes: k141_101_22 or (k141_101_20 and k141_101_22) or (k141_101_20 and k141_101_21 and k141_375_82) or (k141_101_19 and k141_101_20 and k141_101_21 and k141_101_25) or (k141_101_19 and k141_101_21 and k141_101_23 and k141_101_24) or (k141_101_19 and k141_101_21 and k141_101_23 and k141_101_25) or (k141_101_20 and k141_101_21 and k141_101_22 and k141_101_25) or (k141_101_20 and k141_101_21 and k141_101_25 and k141_375_82) or (k141_101_21 and k141_101_22 and k141_101_23 and k141_101_24) or (k141_101_21 and k141_101_22 and k141_101_23 and k141_101_25)
   Rhea 29995, 29996; MetaNetX MNXR103338

133. Pyridoxamine import (PYDAMtpp)
   Pyridoxamine [periplasm] → Pyridoxamine [cytosol]
   Rhea 28466, 28467; MetaNetX MNXR103358

134. D-ribose transport via ABC system (periplasm) (RIBabcpp), EC 3.6.3.17
   ATP [cytosol] + H2O [cytosol] + D-Ribose [periplasm] → ADP [cytosol] + H+ [cytosol] + Phosphate [cytosol] + D-Ribose [cytosol]
   Genes: k141_226_14 or (k141_121_34 and k141_121_35) or (k141_226_15 and k141_375_26) or (k141_121_35 and k141_143_62 and k141_226_14) or (k141_121_35 and k141_226_14 and k141_226_16) or (k141_121_35 and k141_226_14 and k141_328_7) or (k141_375_49 and k141_375_50 and k141_375_51) or (k141_375_49 and k141_375_51 and k141_375_52) or (k141_375_49 and k141_375_50 and k141_375_51 and k141_375_52)
   Rhea 29903, 29904; MetaNetX MNXR104034

135. Salmochelin S4 transport via ABC system periplasm (SALCHS4abcpp)
   ATP [cytosol] + H2O [cytosol] + Salmochelin-S4 [cytosol] → ADP [cytosol] + H+ [cytosol] + Phosphate [cytosol] + Salmochelin-S4 [periplasm]
   Genes: k141_262_32
   MetaNetX MNXR104260

136. L-serine via sodium symport (periplasm) (SERt4pp)
   Sodium [periplasm] + L-Serine [periplasm] → Sodium [cytosol] + L-Serine [cytosol]
   Genes: k141_284_22
   Rhea 29575, 29576; MetaNetX MNXR104346

137. Sulfite transport via ABC system (periplasm) (SO3abcpp)
   ATP [cytosol] + H2O [cytosol] + Sulfite [periplasm] → ADP [cytosol] + H+ [cytosol] + Phosphate [cytosol] + Sulfite [cytosol]
   Genes: k141_45_13 and k141_45_14 and k141_45_15 and k141_45_16
   MetaNetX MNXR104458

138. Succinate transport via proton symport (2 H) (periplasm) (SUCCt2_2pp)
   2 H+ [periplasm] + Succinate [periplasm] → 2 H+ [cytosol] + Succinate [cytosol]
   Genes: k141_293_26
   Rhea 29303, 29304; MetaNetX MNXR104620

139. Sucrose transport via PEP:Pyr  (periplasm) (SUCptspp)
   Phosphoenolpyruvate [cytosol] + Sucrose [periplasm] → Pyruvate [cytosol] + Sucrose 6-phosphate [cytosol]
   Genes: k141_247_45 or k141_295_76
   MetaNetX MNXR104643

140. D Tartrate facilitated transport periplasm (TARTRDtpp)
   D-tartrate [periplasm] ⇌ D-tartrate [cytosol]
   Genes: k141_378_49
   Rhea 35199, 35200; MetaNetX MNXR104722

141. Trinitrotoluene transport via diffusion  periplasm to cytosol  irreversible (TNTtpp)
   2 4 6 Trinitrotoluene [periplasm] → 2 4 6 Trinitrotoluene [cytosol]

142. Uracil transport in via proton symport (periplasm) (URAt2pp)
   H+ [periplasm] + Uracil [periplasm] → H+ [cytosol] + Uracil [cytosol]
   Genes: k141_262_34 or k141_353_3
   Rhea 29239, 29240; MetaNetX MNXR105148

143. Urea transport via facilitate diffusion (periplasm) (UREAtpp)
   Urea [periplasm] ⇌ Urea [cytosol]
   Rhea 32799, 32800; MetaNetX MNXR105156

144. L-valine transport via ABC system (periplasm) (VALabcpp)
   ATP [cytosol] + H2O [cytosol] + L-Valine [periplasm] → ADP [cytosol] + H+ [cytosol] + Phosphate [cytosol] + L-Valine [cytosol]
   Genes: (k141_143_9 and k141_88_7) or (k141_143_49 and k141_143_50 and k141_143_51) or (k141_143_48 and k141_143_49 and k141_143_50 and k141_143_51)
   Rhea 29803, 29804; MetaNetX MNXR105187

145. Xanthine transport in via proton symport (periplasm) (XANt2pp)
   H+ [periplasm] + Xanthine [periplasm] → H+ [cytosol] + Xanthine [cytosol]
   Genes: k141_262_34 or k141_353_3
   Rhea 29663, 29664; MetaNetX MNXR105227

146. D-xylose transport via ABC system (periplasm) (XYLabcpp)
   ATP [cytosol] + H2O [cytosol] + D-Xylose [periplasm] → ADP [cytosol] + H+ [cytosol] + Phosphate [cytosol] + D-Xylose [cytosol]
   Genes: k141_143_61 and k141_143_63 and k141_143_64
   Rhea 29899, 29900; MetaNetX MNXR105268

147. D-xylose transport in via proton symport (periplasm) (XYLt2pp)
   H+ [periplasm] + D-Xylose [periplasm] → H+ [cytosol] + D-Xylose [cytosol]
   Genes: k141_154_26
   Rhea 28959, 28960; MetaNetX MNXR105271

148. Zinc transport out via antiport (periplasm) (ZN2t4pp)
   H+ [periplasm] + Potassium [periplasm] + Zinc [cytosol] → H+ [cytosol] + Potassium [cytosol] + Zinc [periplasm]
   Genes: k141_297_12
   MetaNetX MNXR105279

149. Autoinducer-2 ABC transporter (AI2abcpp)
   ATP [cytosol] + H2O [cytosol] + (2R,4S)-2-methyl-2,3,3,4-tetrahydroxytetrahydrofuran [periplasm] → ADP [cytosol] + H+ [cytosol] + (2R,4S)-2-methyl-2,3,3,4-tetrahydroxytetrahydrofuran [cytosol] + Phosphate [cytosol]
   Genes: k141_375_19 and k141_42_17

150. Quorum signal AI-2 exporter (AI2tpp)
   (2R,4S)-2-methyl-2,3,3,4-tetrahydroxytetrahydrofuran [cytosol] → (2R,4S)-2-methyl-2,3,3,4-tetrahydroxytetrahydrofuran [periplasm]

151. Choline transport via ABC system (periplasm) (CHLabcpp)
   ATP [cytosol] + Choline [periplasm] + H2O [cytosol] → ADP [cytosol] + Choline [cytosol] + H+ [cytosol] + Phosphate [cytosol]
   Genes: k141_266_12 or k141_326_20
   Rhea 38715, 38716; MetaNetX MNXR96691

152. Choline transport via proton antiport (periplasm) (CHLt3pp)
   Choline [cytosol] + H+ [periplasm] → Choline [periplasm] + H+ [cytosol]

153. Chromate transport via ABC system (periplasm) (CRO4abcpp)
   ATP [cytosol] + Chromate [periplasm] + H2O [cytosol] → ADP [cytosol] + Chromate [cytosol] + H+ [cytosol] + Phosphate [cytosol]
   Genes: k141_45_13 and k141_45_14 and k141_45_15 and k141_45_16
   MetaNetX MNXR96912

154. Chromate transport out via proton antiport (cytoplasm to periplasm) (CRO4t3pp)
   Chromate [cytosol] + H+ [periplasm] → Chromate [periplasm] + H+ [cytosol]
   Genes: k141_198_38
   MetaNetX MNXR96913

155. L-cysteine export via ABC system (cytoplasm to periplasm) (CYSabc2pp), EC 3.6.3.21
   ATP [cytosol] + L-Cysteine [cytosol] + H2O [cytosol] → ADP [cytosol] + L-Cysteine [periplasm] + H+ [cytosol] + Phosphate [cytosol]
   Genes: k141_118_15 or k141_262_32
   Rhea 29783, 29784; MetaNetX MNXR97026

156. L-cysteine uptake via ABC system (periplasm) (CYSabcpp), EC 3.6.3.21
   ATP [cytosol] + L-Cysteine [periplasm] + H2O [cytosol] → ADP [cytosol] + L-Cysteine [cytosol] + H+ [cytosol] + Phosphate [cytosol]
   Genes: (k141_143_10 and k141_143_9 and k141_217_1) or (k141_143_10 and k141_217_1 and k141_36_17)
   Rhea 29783, 29784; MetaNetX MNXR97025

157. Iron (II) transport via ABC system (GTP) (periplasm) (FE2Gabcpp)
   Fe2+ [periplasm] + GTP [cytosol] + H2O [cytosol] → Fe2+ [cytosol] + GDP [cytosol] + H+ [cytosol] + Phosphate [cytosol]
   Genes: k141_212_21 or k141_268_17
   MetaNetX MNXR99502

158. Iron(II) transport out via antiport (periplasm) (FE2t4pp)
   Fe2+ [cytosol] + H+ [periplasm] + Potassium [periplasm] → Fe2+ [periplasm] + H+ [cytosol] + Potassium [cytosol]
   Genes: k141_297_12
   MetaNetX MNXR99507

159. Formate transport via proton symport (uptake only, periplasm) (FORt2pp)
   Formate [periplasm] + H+ [periplasm] → Formate [cytosol] + H+ [cytosol]
   Genes: k141_363_7
   MetaNetX MNXR99621

160. Formate transport via diffusion (cytoplasm to periplasm) (FORtppi)
   Formate [cytosol] → Formate [periplasm]
   Genes: k141_363_7
   Rhea 29679, 29680; MetaNetX MNXR99620

161. Glycine transport in via sodium symport (periplasm) (GLYt4pp)
   Glycine [periplasm] + Sodium [periplasm] → Glycine [cytosol] + Sodium [cytosol]
   Genes: k141_226_5
   MetaNetX MNXR100351

162. Glycine transport via facillitated diffusion (GLYtpp)
   Glycine [cytosol] ⇌ Glycine [periplasm]

163. Glutathione export via ABC system (cytoplasm to periplasm) (GTHRDabc2pp)
   ATP [cytosol] + Reduced glutathione [cytosol] + H2O [cytosol] → ADP [cytosol] + Reduced glutathione [periplasm] + H+ [cytosol] + Phosphate [cytosol]
   Genes: k141_118_15 or k141_262_32 or k141_294_74
   Rhea 29787, 29788; MetaNetX MNXR100447

164. Reduced glutathione via ABC system (periplasm) (GTHRDabcpp)
   ATP [cytosol] + Reduced glutathione [periplasm] + H2O [cytosol] → ADP [cytosol] + Reduced glutathione [cytosol] + H+ [cytosol] + Phosphate [cytosol]
   Genes: (k141_349_15 and k141_375_130 and k141_375_131 and k141_375_132) or (k141_375_130 and k141_375_131 and k141_375_132 and k141_375_134)
   Rhea 29787, 29788; MetaNetX MNXR100448

165. Malate transport via proton symport (2 H) (periplasm) (MALt2_2pp)
   2 H+ [periplasm] + L-Malate [periplasm] → 2 H+ [cytosol] + L-Malate [cytosol]
   Genes: k141_293_26
   Rhea 29339, 29340; MetaNetX MNXR101370

166. L-malate transport out via proton antiport (periplasm) (MALt3pp)
   H+ [periplasm] + L-Malate [cytosol] → H+ [cytosol] + L-Malate [periplasm]
   MetaNetX MNXR101373

167. Manganese transport in via permease (no H+) (MN2tipp)
   Manganese [cytosol] → Manganese [periplasm]
   Genes: k141_274_1

168. Manganese (Mn+2) transport in via proton symport (periplasm) (MNt2pp)
   H+ [periplasm] + Manganese [periplasm] → H+ [cytosol] + Manganese [cytosol]
   Genes: k141_262_57
   Rhea 29007, 29008; MetaNetX MNXR101681

169. Protoheme transport via ABC system  periplasm to cytosol (PHEME2abcpp)
   ATP [cytosol] + H2O [cytosol] + Protoheme [periplasm] → ADP [cytosol] + H+ [cytosol] + Protoheme [cytosol] + Phosphate [cytosol]
   Genes: k141_42_14

170. Protoheme transport via ABC system (periplasm) (PHEMEabcpp), EC 3.6.3.41
   ATP [cytosol] + H2O [cytosol] + Protoheme [cytosol] → ADP [cytosol] + H+ [cytosol] + Protoheme [periplasm] + Phosphate [cytosol]
   Rhea 19261, 19262; MetaNetX MNXR102624

171. Spermidine transport via ABC system (periplasm) (SPMDabcpp), EC 3.6.3.31
   ATP [cytosol] + H2O [cytosol] + Spermidine [periplasm] → ADP [cytosol] + H+ [cytosol] + Phosphate [cytosol] + Spermidine [cytosol]
   Genes: k141_101_22 or (k141_101_20 and k141_101_22) or (k141_101_19 and k141_101_20 and k141_101_21 and k141_101_25) or (k141_101_20 and k141_101_21 and k141_101_22 and k141_101_25)
   Rhea 29999, 30000; MetaNetX MNXR104494

172. Spermidine transport out via proton antiport (periplasm) (SPMDt3pp)
   H+ [periplasm] + Spermidine [cytosol] → H+ [cytosol] + Spermidine [periplasm]
   Rhea 28735, 28736; MetaNetX MNXR104497

173. L-threonine transport via ABC system (periplasm) (THRabcpp)
   ATP [cytosol] + H2O [cytosol] + L-Threonine [periplasm] → ADP [cytosol] + H+ [cytosol] + Phosphate [cytosol] + L-Threonine [cytosol]
   Genes: k141_143_48 and k141_143_49 and k141_143_50 and k141_143_51
   MetaNetX MNXR104849

174. L-threonine efflux transport via proton antiport (periplasm) (THRt2pp)
   H+ [periplasm] + L-Threonine [cytosol] → H+ [cytosol] + L-Threonine [periplasm]
   Rhea 28995, 28996; MetaNetX MNXR104851

175. L-threonine  via sodium symport (periplasm) (THRt4pp)
   Sodium [periplasm] + L-Threonine [periplasm] → Sodium [cytosol] + L-Threonine [cytosol]
   Genes: k141_284_22
   MetaNetX MNXR104842